Methionine and cysteine metabolism in Escherichia coli O111 H8 str CVM9634
Subsystem of AGORA2 Escherichia coli O111 H8 str CVM9634, a genome-scale metabolic model of Escherichia coli O111 H8 str CVM9634, version 2.01. It holds 20 reactions and 22 genes.

1. Methyltransferase (5MTHCYST), EC 2.1.1.-
   5 Methyltetrahydropteroyltri L glutamate + S-Adenosyl-L-homocysteine + H+ <-> S-Adenosyl-L-methionine + Tetrahydropteroyltri L glutamate  (cytosol)
   Genes: BC62_RS08155
   MetaNetX MNXR29256

2. S-adenosylhomocysteine nucleosidase reversible (AHCYSNS_r), EC 3.2.2.9
   S-Adenosyl-L-homocysteine + H2O <-> Adenine + S-Ribosyl-L-homocysteine  (cytosol)
   Genes: BC62_RS00215 and BC62_RS00215
   MetaNetX MNXR579

3. S-ribosylhomocysteine cleavage enzyme (RHCCE), EC 4.4.1.21
   S-Ribosyl-L-homocysteine -> 4,5-dihydroxy-2,3-pentanedione + L-homocysteine  (cytosol)
   Genes: BC62_RS25480
   MetaNetX MNXR4623

4. Cystathionine Beta-Synthase (CYSTS), EC 4.2.1.22
   L-homocysteine + L-serine -> L-cystathionine + H2O  (cytosol)
   Genes: 1165944.3.3359_5.peg or 1165944.3.3365_7.peg
   Rhea 10115; KEGG R01290; MetaNetX MNXR97019

5. cystathionine b-lyase (CYSTL), EC 4.4.1.8
   L-cystathionine + H2O -> L-homocysteine + Ammonium + Pyruvate  (cytosol)
   Genes: 1165944.3.903_18.peg
   MetaNetX MNXR93712

6. Methionine Synthase (METS), EC 2.1.1.13
   5-Methyltetrahydrofolate + L-homocysteine -> H+ + L-methionine + 5,6,7,8-Tetrahydrofolate  (cytosol)
   Genes: 1165944.3.3532.peg
   Rhea 11175; KEGG R00946; MetaNetX MNXR101481

7. Methionine Adenosyltransferase (METAT), EC 2.5.1.6
   ATP + H2O + L-methionine -> S-Adenosyl-L-methionine + phosphate + Diphosphate  (cytosol)
   Genes: BC62_RS10130
   Rhea 21083; KEGG R00177; MetaNetX MNXR101407

8. L-methionine-S-oxide reductase, reversible (METSOXR1r), EC 1.8.4.13, 1.8.4.14
   L-Methionine Sulfoxide + Reduced thioredoxin <-> H2O + L-methionine + Oxidized thioredoxin  (cytosol)
   Genes: BC62_RS05645
   MetaNetX MNXR83306

9. cysteine synthase (Thiosulfate) (CYSS3r), EC 2.5.1.47
   O-Acetyl-L-serine + Reduced thioredoxin + thiosulfate(2-) <-> Acetate + L-cysteine + H+ + Sulfite + Oxidized thioredoxin  (cytosol)
   Genes: BC62_RS17735
   MetaNetX MNXR82091

10. Cysteine Desulfhydrase (CYSDS), EC 4.4.1.1
   L-cysteine + H2O -> Hydrogen sulfide + Ammonium + Pyruvate  (cytosol)
   Genes: BC62_RS04640
   MetaNetX MNXR82085

11. cysteine synthase (CYSS), EC 2.5.1.47
   O-Acetyl-L-serine + Hydrogen sulfide -> Acetate + L-cysteine + H+  (cytosol)
   Genes: 1165944.3.3359_5.peg or 1165944.3.3365_7.peg
   MetaNetX MNXR30965

12. O-Acetyl-L-homoserine succinate-lyase (adding cysteine) (METB1), EC 2.5.1.48
   O-Acetyl-L-homoserine + L-cysteine -> Acetate + L-cystathionine + H+  (cytosol)
   Genes: 1165944.3.4049.peg
   MetaNetX MNXR79604

13. O-succinylhomoserine lyase reversible (SHSL1r), EC 4.2.99.9
   L-cysteine + O-Succinyl-L-homoserine <-> L-cystathionine + H+ + Succinate  (cytosol)
   Genes: BC62_RS21630
   MetaNetX MNXR15065

14. O-succinylhomoserine lyase (elimination), reversible (SHSL4r), EC 4.2.99.9
   H2O + O-Succinyl-L-homoserine <-> 2-Oxobutanoate + H+ + Ammonium + Succinate  (cytosol)
   Genes: BC62_RS21630
   MetaNetX MNXR84197

15. 5 methyltetrahydropteroyltriglutamate homocysteine S methyltransferase (MTHPTGHM), EC 2.1.1.14
   5 Methyltetrahydropteroyltri L glutamate + L-homocysteine -> L-methionine + Tetrahydropteroyltri L glutamate  (cytosol)
   Genes: 1165944.3.1567_18.peg
   MetaNetX MNXR7613

16. homoserine O-succinyltransferase (HSST), EC 2.3.1.46
   L-homoserine + Succinyl-CoA -> CoA + O-Succinyl-L-homoserine  (cytosol)
   Genes: 1165944.3.3539.peg
   MetaNetX MNXR3051

17. RE3009C
   Phosphoadenosine phosphosulfate + Reduced thioredoxin -> 2 H+ + adenosine 3,5-bismonophosphate(4-) + Sulfite + Oxidized thioredoxin  (cytosol)
   Genes: BC62_RS25895 and unknown gene
   MetaNetX MNXR83571

18. Serine acetyltransferase (EC 2.3.1.30) (SERATi)
   Acetyl-CoA + L-serine -> O-Acetyl-L-serine + CoA  (cytosol)
   Genes: 1165944.3.319_1.peg or 1165944.3.4425_1.peg
   MetaNetX MNXR4808

19. 2-keto-4-methylthiobutyrate transamination (UNK3), EC 2.6.1.5, 2.6.1.57
   2-keto-4-methylthiobutyrate + L-glutamate -> 2-Oxoglutarate + L-methionine  (cytosol)
   Genes: BC62_RS03860
   KEGG R07396; MetaNetX MNXR95923

20. L-Serine Ammonia-Lyase Ec:4.3.1.17 (r0060)
   L-serine -> Ammonium + Pyruvate  (cytosol)
   Genes: (BC62_RS26075 or BC62_RS11165 or BC62_RS07005) and (BC62_RS26075 or BC62_RS11165 or BC62_RS07005)
   MetaNetX MNXR84190